AGORA 1.03 Corynebacterium ulcerans 809: Urea cycle
Organism: Corynebacterium ulcerans 809
5 reactions and 5 genes.

reaction | equation | compartment | EC | gene rule | PMID
ACGS: N-acetylglutamate synthase | Acetyl-CoA + L-glutamate(1-) -> N-acetyl-L-glutamate(2-) + CoA + H+ | cytosol | 2.3.1.1 | 945711.3.peg.1049 | -
AGPR: N-acetyl-g-glutamyl-phosphate reductase | 2-acetamido-5-oxopentanoate + NADP+ + phosphate <-> N-acetyl-L-gamma-glutamyl phosphate(3-) + H+ + NADPH | cytosol | 1.2.1.38 | 945711.3.peg.1048 | -
G5SADs: L-Glutamate 5-Semialdehyde Dehydratase (Spontaneous) | L-Glutamate 5-semialdehyde -> 1-Pyrroline-5-carboxylate + H2O + H+ | cytosol | - | unknown gene | -
OCBT: ornithine carbamoyltransferase | Carbamoyl phosphate + Ornithine <-> L-citrulline + H+ + phosphate | cytosol | 2.1.3.3 | g.3796.peg.505 | -
ORNDC: Ornithine Decarboxylase | H+ + Ornithine -> CO2 + Putrescine | cytosol | 4.1.1.17 | g.3796.peg.1256 or g.3796.peg.2126 | -